ecModel_batch (SysBioChalmers/workshops): Biosynthesis of secondary metabolites (part 8 of 8)
Organism: Saccharomyces cerevisiae S288C
1125 reactions and 293 genes.

reaction | equation | compartment | EC | gene rule | PMID
r_3290No2: TAG lipase (1-18:0, 2-18:1, 3-18:0), lipid particle (No2) | 2.2584e-05 prot_P36165 [cytoplasm] + pmet_r_3290 [lipid particle] → H+ [lipid particle] + stearate [lipid particle] + diglyceride (1-18:0, 2-18:1) [lipid particle] | several | - | TGL4 [YKR089C] | -
r_3290No3: TAG lipase (1-18:0, 2-18:1, 3-18:0), lipid particle (No3) | 2.2584e-05 prot_P40308 [cytoplasm] + pmet_r_3290 [lipid particle] → H+ [lipid particle] + stearate [lipid particle] + diglyceride (1-18:0, 2-18:1) [lipid particle] | several | - | TGL3 [YMR313C] | -
r_3290No4: TAG lipase (1-18:0, 2-18:1, 3-18:0), lipid particle (No4) | 2.2584e-05 prot_Q12043 [cytoplasm] + pmet_r_3290 [lipid particle] → H+ [lipid particle] + stearate [lipid particle] + diglyceride (1-18:0, 2-18:1) [lipid particle] | several | - | TGL5 [YOR081C] | -
arm_r_3291: TAG lipase (1-18:0, 2-18:1, 3-18:1), lipid particle (arm) | triglyceride (1-18:0, 2-18:1, 3-18:1) + H2O → pmet_r_3291 | lipid particle | - | LDH1 [YBR204C] or TGL4 [YKR089C] or TGL3 [YMR313C] or TGL5 [YOR081C] | -
r_3291No1: TAG lipase (1-18:0, 2-18:1, 3-18:1), lipid particle (No1) | 2.2584e-05 prot_P38139 [cytoplasm] + pmet_r_3291 [lipid particle] → H+ [lipid particle] + oleate [lipid particle] + diglyceride (1-18:0, 2-18:1) [lipid particle] | several | - | LDH1 [YBR204C] | -
r_3291No2: TAG lipase (1-18:0, 2-18:1, 3-18:1), lipid particle (No2) | 2.2584e-05 prot_P36165 [cytoplasm] + pmet_r_3291 [lipid particle] → H+ [lipid particle] + oleate [lipid particle] + diglyceride (1-18:0, 2-18:1) [lipid particle] | several | - | TGL4 [YKR089C] | -
r_3291No3: TAG lipase (1-18:0, 2-18:1, 3-18:1), lipid particle (No3) | 2.2584e-05 prot_P40308 [cytoplasm] + pmet_r_3291 [lipid particle] → H+ [lipid particle] + oleate [lipid particle] + diglyceride (1-18:0, 2-18:1) [lipid particle] | several | - | TGL3 [YMR313C] | -
r_3291No4: TAG lipase (1-18:0, 2-18:1, 3-18:1), lipid particle (No4) | 2.2584e-05 prot_Q12043 [cytoplasm] + pmet_r_3291 [lipid particle] → H+ [lipid particle] + oleate [lipid particle] + diglyceride (1-18:0, 2-18:1) [lipid particle] | several | - | TGL5 [YOR081C] | -
arm_r_3292: TAG lipase (1-18:1, 2-18:1, 3-16:0), lipid particle (arm) | triglyceride (1-18:1, 2-18:1, 3-16:0) + H2O → pmet_r_3292 | lipid particle | - | LDH1 [YBR204C] or TGL4 [YKR089C] or TGL3 [YMR313C] or TGL5 [YOR081C] | -
r_3292No1: TAG lipase (1-18:1, 2-18:1, 3-16:0), lipid particle (No1) | 2.2584e-05 prot_P38139 [cytoplasm] + pmet_r_3292 [lipid particle] → H+ [lipid particle] + palmitate [lipid particle] + diglyceride (1-18:1, 2-18:1) [lipid particle] | several | - | LDH1 [YBR204C] | -
r_3292No2: TAG lipase (1-18:1, 2-18:1, 3-16:0), lipid particle (No2) | 2.2584e-05 prot_P36165 [cytoplasm] + pmet_r_3292 [lipid particle] → H+ [lipid particle] + palmitate [lipid particle] + diglyceride (1-18:1, 2-18:1) [lipid particle] | several | - | TGL4 [YKR089C] | -
r_3292No3: TAG lipase (1-18:1, 2-18:1, 3-16:0), lipid particle (No3) | 2.2584e-05 prot_P40308 [cytoplasm] + pmet_r_3292 [lipid particle] → H+ [lipid particle] + palmitate [lipid particle] + diglyceride (1-18:1, 2-18:1) [lipid particle] | several | - | TGL3 [YMR313C] | -
r_3292No4: TAG lipase (1-18:1, 2-18:1, 3-16:0), lipid particle (No4) | 2.2584e-05 prot_Q12043 [cytoplasm] + pmet_r_3292 [lipid particle] → H+ [lipid particle] + palmitate [lipid particle] + diglyceride (1-18:1, 2-18:1) [lipid particle] | several | - | TGL5 [YOR081C] | -
arm_r_3293: TAG lipase (1-18:1, 2-18:1, 3-16:1), lipid particle (arm) | triglyceride (1-18:1, 2-18:1, 3-16:1) + H2O → pmet_r_3293 | lipid particle | - | LDH1 [YBR204C] or TGL4 [YKR089C] or TGL3 [YMR313C] or TGL5 [YOR081C] | -
r_3293No1: TAG lipase (1-18:1, 2-18:1, 3-16:1), lipid particle (No1) | 2.2584e-05 prot_P38139 [cytoplasm] + pmet_r_3293 [lipid particle] → H+ [lipid particle] + palmitoleate [lipid particle] + diglyceride (1-18:1, 2-18:1) [lipid particle] | several | - | LDH1 [YBR204C] | -
r_3293No2: TAG lipase (1-18:1, 2-18:1, 3-16:1), lipid particle (No2) | 2.2584e-05 prot_P36165 [cytoplasm] + pmet_r_3293 [lipid particle] → H+ [lipid particle] + palmitoleate [lipid particle] + diglyceride (1-18:1, 2-18:1) [lipid particle] | several | - | TGL4 [YKR089C] | -
r_3293No3: TAG lipase (1-18:1, 2-18:1, 3-16:1), lipid particle (No3) | 2.2584e-05 prot_P40308 [cytoplasm] + pmet_r_3293 [lipid particle] → H+ [lipid particle] + palmitoleate [lipid particle] + diglyceride (1-18:1, 2-18:1) [lipid particle] | several | - | TGL3 [YMR313C] | -
r_3293No4: TAG lipase (1-18:1, 2-18:1, 3-16:1), lipid particle (No4) | 2.2584e-05 prot_Q12043 [cytoplasm] + pmet_r_3293 [lipid particle] → H+ [lipid particle] + palmitoleate [lipid particle] + diglyceride (1-18:1, 2-18:1) [lipid particle] | several | - | TGL5 [YOR081C] | -
arm_r_3294: TAG lipase (1-18:1, 2-18:1, 3-18:0), lipid particle (arm) | triglyceride (1-18:1, 2-18:1, 3-18:0) + H2O → pmet_r_3294 | lipid particle | - | LDH1 [YBR204C] or TGL4 [YKR089C] or TGL3 [YMR313C] or TGL5 [YOR081C] | -
r_3294No1: TAG lipase (1-18:1, 2-18:1, 3-18:0), lipid particle (No1) | 2.2584e-05 prot_P38139 [cytoplasm] + pmet_r_3294 [lipid particle] → H+ [lipid particle] + stearate [lipid particle] + diglyceride (1-18:1, 2-18:1) [lipid particle] | several | - | LDH1 [YBR204C] | -
r_3294No2: TAG lipase (1-18:1, 2-18:1, 3-18:0), lipid particle (No2) | 2.2584e-05 prot_P36165 [cytoplasm] + pmet_r_3294 [lipid particle] → H+ [lipid particle] + stearate [lipid particle] + diglyceride (1-18:1, 2-18:1) [lipid particle] | several | - | TGL4 [YKR089C] | -
r_3294No3: TAG lipase (1-18:1, 2-18:1, 3-18:0), lipid particle (No3) | 2.2584e-05 prot_P40308 [cytoplasm] + pmet_r_3294 [lipid particle] → H+ [lipid particle] + stearate [lipid particle] + diglyceride (1-18:1, 2-18:1) [lipid particle] | several | - | TGL3 [YMR313C] | -
r_3294No4: TAG lipase (1-18:1, 2-18:1, 3-18:0), lipid particle (No4) | 2.2584e-05 prot_Q12043 [cytoplasm] + pmet_r_3294 [lipid particle] → H+ [lipid particle] + stearate [lipid particle] + diglyceride (1-18:1, 2-18:1) [lipid particle] | several | - | TGL5 [YOR081C] | -
arm_r_3295: TAG lipase (1-18:1, 2-18:1, 3-18:1), lipid particle (arm) | triglyceride (1-18:1, 2-18:1, 3-18:1) + H2O → pmet_r_3295 | lipid particle | - | LDH1 [YBR204C] or TGL4 [YKR089C] or TGL3 [YMR313C] or TGL5 [YOR081C] | -
r_3295No1: TAG lipase (1-18:1, 2-18:1, 3-18:1), lipid particle (No1) | 2.2584e-05 prot_P38139 [cytoplasm] + pmet_r_3295 [lipid particle] → H+ [lipid particle] + oleate [lipid particle] + diglyceride (1-18:1, 2-18:1) [lipid particle] | several | - | LDH1 [YBR204C] | -
r_3295No2: TAG lipase (1-18:1, 2-18:1, 3-18:1), lipid particle (No2) | 2.2584e-05 prot_P36165 [cytoplasm] + pmet_r_3295 [lipid particle] → H+ [lipid particle] + oleate [lipid particle] + diglyceride (1-18:1, 2-18:1) [lipid particle] | several | - | TGL4 [YKR089C] | -
r_3295No3: TAG lipase (1-18:1, 2-18:1, 3-18:1), lipid particle (No3) | 2.2584e-05 prot_P40308 [cytoplasm] + pmet_r_3295 [lipid particle] → H+ [lipid particle] + oleate [lipid particle] + diglyceride (1-18:1, 2-18:1) [lipid particle] | several | - | TGL3 [YMR313C] | -
r_3295No4: TAG lipase (1-18:1, 2-18:1, 3-18:1), lipid particle (No4) | 2.2584e-05 prot_Q12043 [cytoplasm] + pmet_r_3295 [lipid particle] → H+ [lipid particle] + oleate [lipid particle] + diglyceride (1-18:1, 2-18:1) [lipid particle] | several | - | TGL5 [YOR081C] | -
r_3316No1: PC phospholipase A2 (1-16:0, 2-16:1), lipid particle (No1) | H2O [lipid particle] + phosphatidylcholine (1-16:0, 2-16:1) [lipid particle] + 2.2584e-05 prot_P36165 [cytoplasm] → H+ [lipid particle] + palmitoleate [lipid particle] + 1-acylglycerophosphocholine (16:0) [lipid particle] | several | - | TGL4 [YKR089C] | -
r_3317No1: PC phospholipase A2 (1-16:1, 2-16:1), lipid particle (No1) | H2O [lipid particle] + phosphatidylcholine (1-16:1, 2-16:1) [lipid particle] + 2.2584e-05 prot_P36165 [cytoplasm] → H+ [lipid particle] + palmitoleate [lipid particle] + 1-acylglycerophosphocholine (16:1) [lipid particle] | several | - | TGL4 [YKR089C] | -
r_3318No1: PC phospholipase A2 (1-18:0, 2-16:1), lipid particle (No1) | H2O [lipid particle] + phosphatidylcholine (1-18:0, 2-16:1) [lipid particle] + 2.2584e-05 prot_P36165 [cytoplasm] → H+ [lipid particle] + palmitoleate [lipid particle] + 1-acylglycerophosphocholine (18:0) [lipid particle] | several | - | TGL4 [YKR089C] | -
r_3319No1: PC phospholipase A2 (1-18:1, 2-16:1), lipid particle (No1) | H2O [lipid particle] + phosphatidylcholine (1-18:1, 2-16:1) [lipid particle] + 2.2584e-05 prot_P36165 [cytoplasm] → H+ [lipid particle] + palmitoleate [lipid particle] + 1-acylglycerophosphocholine (18:1) [lipid particle] | several | - | TGL4 [YKR089C] | -
r_3320No1: PC phospholipase A2 (1-16:0, 2-18:1), lipid particle (No1) | H2O [lipid particle] + phosphatidylcholine (1-16:0, 2-18:1) [lipid particle] + 2.2584e-05 prot_P36165 [cytoplasm] → H+ [lipid particle] + oleate [lipid particle] + 1-acylglycerophosphocholine (16:0) [lipid particle] | several | - | TGL4 [YKR089C] | -
r_3321No1: PC phospholipase A2 (1-16:1, 2-18:1), lipid particle (No1) | H2O [lipid particle] + phosphatidylcholine (1-16:1, 2-18:1) [lipid particle] + 2.2584e-05 prot_P36165 [cytoplasm] → H+ [lipid particle] + oleate [lipid particle] + 1-acylglycerophosphocholine (16:1) [lipid particle] | several | - | TGL4 [YKR089C] | -
r_3322No1: PC phospholipase A2 (1-18:0, 2-18:1), lipid particle (No1) | H2O [lipid particle] + phosphatidylcholine (1-18:0, 2-18:1) [lipid particle] + 2.2584e-05 prot_P36165 [cytoplasm] → H+ [lipid particle] + oleate [lipid particle] + 1-acylglycerophosphocholine (18:0) [lipid particle] | several | - | TGL4 [YKR089C] | -
r_3323No1: PC phospholipase A2 (1-18:1, 2-18:1), lipid particle (No1) | H2O [lipid particle] + phosphatidylcholine (1-18:1, 2-18:1) [lipid particle] + 2.2584e-05 prot_P36165 [cytoplasm] → H+ [lipid particle] + oleate [lipid particle] + 1-acylglycerophosphocholine (18:1) [lipid particle] | several | - | TGL4 [YKR089C] | -
r_3324No1: PE phospholipase A2 (1-16:0, 2-16:1), lipid particle (No1) | H2O [lipid particle] + phosphatidylethanolamine (1-16:0, 2-16:1) [lipid particle] + 2.2584e-05 prot_P36165 [cytoplasm] → H+ [lipid particle] + palmitoleate [lipid particle] + 1-acylglycerophosphoethanolamine (16:0) [lipid particle] | several | - | TGL4 [YKR089C] | -
r_3325No1: PE phospholipase A2 (1-16:1, 2-16:1), lipid particle (No1) | H2O [lipid particle] + phosphatidylethanolamine (1-16:1, 2-16:1) [lipid particle] + 2.2584e-05 prot_P36165 [cytoplasm] → H+ [lipid particle] + palmitoleate [lipid particle] + 1-acylglycerophosphoethanolamine (16:1) [lipid particle] | several | - | TGL4 [YKR089C] | -
r_3326No1: PE phospholipase A2 (1-18:0, 2-16:1), lipid particle (No1) | H2O [lipid particle] + phosphatidylethanolamine (1-18:0, 2-16:1) [lipid particle] + 2.2584e-05 prot_P36165 [cytoplasm] → H+ [lipid particle] + palmitoleate [lipid particle] + 1-acylglycerophosphoethanolamine (18:0) [lipid particle] | several | - | TGL4 [YKR089C] | -
r_3327No1: PE phospholipase A2 (1-18:1, 2-16:1), lipid particle (No1) | H2O [lipid particle] + phosphatidylethanolamine (1-18:1, 2-16:1) [lipid particle] + 2.2584e-05 prot_P36165 [cytoplasm] → H+ [lipid particle] + palmitoleate [lipid particle] + 1-acylglycerophosphoethanolamine (18:1) [lipid particle] | several | - | TGL4 [YKR089C] | -
r_3328No1: PE phospholipase A2 (1-16:0, 2-18:1), lipid particle (No1) | H2O [lipid particle] + phosphatidylethanolamine (1-16:0, 2-18:1) [lipid particle] + 2.2584e-05 prot_P36165 [cytoplasm] → H+ [lipid particle] + oleate [lipid particle] + 1-acylglycerophosphoethanolamine (16:0) [lipid particle] | several | - | TGL4 [YKR089C] | -
r_3329No1: PE phospholipase A2 (1-16:1, 2-18:1), lipid particle (No1) | H2O [lipid particle] + phosphatidylethanolamine (1-16:1, 2-18:1) [lipid particle] + 2.2584e-05 prot_P36165 [cytoplasm] → H+ [lipid particle] + oleate [lipid particle] + 1-acylglycerophosphoethanolamine (16:1) [lipid particle] | several | - | TGL4 [YKR089C] | -
r_3330No1: PE phospholipase A2 (1-18:0, 2-18:1), lipid particle (No1) | H2O [lipid particle] + phosphatidylethanolamine (1-18:0, 2-18:1) [lipid particle] + 2.2584e-05 prot_P36165 [cytoplasm] → H+ [lipid particle] + oleate [lipid particle] + 1-acylglycerophosphoethanolamine (18:0) [lipid particle] | several | - | TGL4 [YKR089C] | -
r_3331No1: PE phospholipase A2 (1-18:1, 2-18:1), lipid particle (No1) | H2O [lipid particle] + phosphatidylethanolamine (1-18:1, 2-18:1) [lipid particle] + 2.2584e-05 prot_P36165 [cytoplasm] → H+ [lipid particle] + oleate [lipid particle] + 1-acylglycerophosphoethanolamine (18:1) [lipid particle] | several | - | TGL4 [YKR089C] | -
r_4042No1: raffinose invertase (No1) | raffinose [extracellular] + 8.6806e-06 prot_P40545 [cytoplasm] → D-fructose [extracellular] + melibiose [extracellular] | several | - | HIS6 [YIL020C] | -
r_0150_REVNo1: adenylate kinase (GTP) (reversible) (No1) | ADP [mitochondrion] + GDP [mitochondrion] + 2.3742e-06 prot_P26364 [cytoplasm] → AMP [mitochondrion] + GTP [mitochondrion] | several | - | ADK2 [YER170W] | -
arm_r_0281: cis-prenyltransferase step 01 (arm) | farnesyl diphosphate + isopentenyl diphosphate → pmet_r_0281 | lipid particle | - | RER2 [YBR002C] or SRT1 [YMR101C] | -
r_0281No1: cis-prenyltransferase step 01 (No1) | pmet_r_0281 [lipid particle] + 8.4175e-05 prot_P35196 [cytoplasm] → diphosphate [lipid particle] + geranylgeranyl diphosphate [lipid particle] | several | - | RER2 [YBR002C] | -
arm_r_0282: cis-prenyltransferase step 02 (arm) | geranylgeranyl diphosphate + isopentenyl diphosphate → pmet_r_0282 | lipid particle | - | RER2 [YBR002C] or SRT1 [YMR101C] | -
r_0282No1: cis-prenyltransferase step 02 (No1) | 0.00081699 prot_P35196 [cytoplasm] + pmet_r_0282 [lipid particle] → diphosphate [lipid particle] + pentaprenyl diphosphate [lipid particle] | several | - | RER2 [YBR002C] | -
arm_r_0283: cis-prenyltransferase step 03 (arm) | isopentenyl diphosphate + pentaprenyl diphosphate → pmet_r_0283 | lipid particle | - | RER2 [YBR002C] or SRT1 [YMR101C] | -
r_0283No1: cis-prenyltransferase step 03 (No1) | 0.0075075 prot_P35196 [cytoplasm] + pmet_r_0283 [lipid particle] → diphosphate [lipid particle] + hexaprenyl diphosphate [lipid particle] | several | - | RER2 [YBR002C] | -
arm_r_0284: cis-prenyltransferase step 04 (arm) | hexaprenyl diphosphate + isopentenyl diphosphate → pmet_r_0284 | lipid particle | - | RER2 [YBR002C] or SRT1 [YMR101C] | -
r_0284No1: cis-prenyltransferase step 04 (No1) | 0.0075075 prot_P35196 [cytoplasm] + pmet_r_0284 [lipid particle] → diphosphate [lipid particle] + heptaprenyl diphosphate [lipid particle] | several | - | RER2 [YBR002C] | -
arm_r_0285: cis-prenyltransferase step 05 (arm) | heptaprenyl diphosphate + isopentenyl diphosphate → pmet_r_0285 | lipid particle | - | RER2 [YBR002C] or SRT1 [YMR101C] | -
r_0285No1: cis-prenyltransferase step 05 (No1) | 0.0075075 prot_P35196 [cytoplasm] + pmet_r_0285 [lipid particle] → diphosphate [lipid particle] + octaprenyl diphosphate [lipid particle] | several | - | RER2 [YBR002C] | -
arm_r_0286: cis-prenyltransferase step 06 (arm) | isopentenyl diphosphate + octaprenyl diphosphate → pmet_r_0286 | lipid particle | - | RER2 [YBR002C] or SRT1 [YMR101C] | -
r_0286No1: cis-prenyltransferase step 06 (No1) | 0.0075075 prot_P35196 [cytoplasm] + pmet_r_0286 [lipid particle] → diphosphate [lipid particle] + nonaprenyl diphosphate [lipid particle] | several | - | RER2 [YBR002C] | -
arm_r_0287: cis-prenyltransferase step 07 (arm) | isopentenyl diphosphate + nonaprenyl diphosphate → pmet_r_0287 | lipid particle | - | RER2 [YBR002C] or SRT1 [YMR101C] | -
r_0287No1: cis-prenyltransferase step 07 (No1) | 0.0075075 prot_P35196 [cytoplasm] + pmet_r_0287 [lipid particle] → decaprenyl diphosphate [lipid particle] + diphosphate [lipid particle] | several | - | RER2 [YBR002C] | -
arm_r_0288: cis-prenyltransferase step 08 (arm) | decaprenyl diphosphate + isopentenyl diphosphate → pmet_r_0288 | lipid particle | - | RER2 [YBR002C] or SRT1 [YMR101C] | -
r_0288No1: cis-prenyltransferase step 08 (No1) | 0.0075075 prot_P35196 [cytoplasm] + pmet_r_0288 [lipid particle] → diphosphate [lipid particle] + undecaprenyl diphosphate [lipid particle] | several | - | RER2 [YBR002C] | -
arm_r_0289: cis-prenyltransferase step 09 (arm) | isopentenyl diphosphate + undecaprenyl diphosphate → pmet_r_0289 | lipid particle | - | RER2 [YBR002C] or SRT1 [YMR101C] | -
r_0289No1: cis-prenyltransferase step 09 (No1) | 0.0075075 prot_P35196 [cytoplasm] + pmet_r_0289 [lipid particle] → diphosphate [lipid particle] + dodecaprenyl diphosphate [lipid particle] | several | - | RER2 [YBR002C] | -
arm_r_0290: cis-prenyltransferase step 10 (arm) | dodecaprenyl diphosphate + isopentenyl diphosphate → pmet_r_0290 | lipid particle | - | RER2 [YBR002C] or SRT1 [YMR101C] | -
r_0290No1: cis-prenyltransferase step 10 (No1) | 0.0075075 prot_P35196 [cytoplasm] + pmet_r_0290 [lipid particle] → diphosphate [lipid particle] + tridecaprenyl diphosphate [lipid particle] | several | - | RER2 [YBR002C] | -
arm_r_0291: cis-prenyltransferase step 11 (arm) | isopentenyl diphosphate + tridecaprenyl diphosphate → pmet_r_0291 | lipid particle | - | RER2 [YBR002C] or SRT1 [YMR101C] | -
r_0291No1: cis-prenyltransferase step 11 (No1) | 0.0075075 prot_P35196 [cytoplasm] + pmet_r_0291 [lipid particle] → diphosphate [lipid particle] + tetradecaprenyl diphosphate [lipid particle] | several | - | RER2 [YBR002C] | -
arm_r_0292: cis-prenyltransferase step 12 (arm) | isopentenyl diphosphate + tetradecaprenyl diphosphate → pmet_r_0292 | lipid particle | - | RER2 [YBR002C] or SRT1 [YMR101C] | -
r_0292No1: cis-prenyltransferase step 12 (No1) | 0.0075075 prot_P35196 [cytoplasm] + pmet_r_0292 [lipid particle] → diphosphate [lipid particle] + pentadecaprenyl diphosphate [lipid particle] | several | - | RER2 [YBR002C] | -
arm_r_0293: cis-prenyltransferase step 13 (arm) | isopentenyl diphosphate + pentadecaprenyl diphosphate → pmet_r_0293 | lipid particle | - | RER2 [YBR002C] or SRT1 [YMR101C] | -
r_0293No1: cis-prenyltransferase step 13 (No1) | 0.0075075 prot_P35196 [cytoplasm] + pmet_r_0293 [lipid particle] → diphosphate [lipid particle] + hexadecaprenyl diphosphate [lipid particle] | several | - | RER2 [YBR002C] | -
arm_r_0294: cis-prenyltransferase step 14 (arm) | hexadecaprenyl diphosphate + isopentenyl diphosphate → pmet_r_0294 | lipid particle | - | RER2 [YBR002C] or SRT1 [YMR101C] | -
r_0294No1: cis-prenyltransferase step 14 (No1) | 0.0075075 prot_P35196 [cytoplasm] + pmet_r_0294 [lipid particle] → diphosphate [lipid particle] + heptadecaprenyl diphosphate [lipid particle] | several | - | RER2 [YBR002C] | -
arm_r_0295: cis-prenyltransferase step 15 (arm) | heptadecaprenyl diphosphate + isopentenyl diphosphate → pmet_r_0295 | lipid particle | - | RER2 [YBR002C] or SRT1 [YMR101C] | -
r_0295No1: cis-prenyltransferase step 15 (No1) | 0.0075075 prot_P35196 [cytoplasm] + pmet_r_0295 [lipid particle] → diphosphate [lipid particle] + octadecaprenyl diphosphate [lipid particle] | several | - | RER2 [YBR002C] | -
arm_r_0296: cis-prenyltransferase step 16 (arm) | isopentenyl diphosphate + octadecaprenyl diphosphate → pmet_r_0296 | lipid particle | - | RER2 [YBR002C] or SRT1 [YMR101C] | -
r_0296No1: cis-prenyltransferase step 16 (No1) | 0.0075075 prot_P35196 [cytoplasm] + pmet_r_0296 [lipid particle] → diphosphate [lipid particle] + nonadecaprenyl diphosphate [lipid particle] | several | - | RER2 [YBR002C] | -
arm_r_0297: cis-prenyltransferase step 17 (arm) | isopentenyl diphosphate + nonadecaprenyl diphosphate → pmet_r_0297 | lipid particle | - | RER2 [YBR002C] or SRT1 [YMR101C] | -
r_0297No1: cis-prenyltransferase step 17 (No1) | 0.0075075 prot_P35196 [cytoplasm] + pmet_r_0297 [lipid particle] → diphosphate [lipid particle] + icosaprenyl diphosphate [lipid particle] | several | - | RER2 [YBR002C] | -
arm_r_0298: cis-prenyltransferase step 18 (arm) | icosaprenyl diphosphate + isopentenyl diphosphate → pmet_r_0298 | lipid particle | - | RER2 [YBR002C] or SRT1 [YMR101C] | -
r_0298No1: cis-prenyltransferase step 18 (No1) | 0.0075075 prot_P35196 [cytoplasm] + pmet_r_0298 [lipid particle] → diphosphate [lipid particle] + henicosaprenyl diphosphate [lipid particle] | several | - | RER2 [YBR002C] | -
arm_r_0299: cis-prenyltransferase step 19 (arm) | henicosaprenyl diphosphate + isopentenyl diphosphate → pmet_r_0299 | lipid particle | - | RER2 [YBR002C] or SRT1 [YMR101C] | -
r_0299No1: cis-prenyltransferase step 19 (No1) | 0.0075075 prot_P35196 [cytoplasm] + pmet_r_0299 [lipid particle] → diphosphate [lipid particle] + docosaprenyl diphosphate [lipid particle] | several | - | RER2 [YBR002C] | -
r_0299No2: cis-prenyltransferase step 19 (No2) | 0.0075075 prot_Q03175 [cytoplasm] + pmet_r_0299 [lipid particle] → diphosphate [lipid particle] + docosaprenyl diphosphate [lipid particle] | several | - | SRT1 [YMR101C] | -
r_0298No2: cis-prenyltransferase step 18 (No2) | 0.0075075 prot_Q03175 [cytoplasm] + pmet_r_0298 [lipid particle] → diphosphate [lipid particle] + henicosaprenyl diphosphate [lipid particle] | several | - | SRT1 [YMR101C] | -
r_0297No2: cis-prenyltransferase step 17 (No2) | 0.0075075 prot_Q03175 [cytoplasm] + pmet_r_0297 [lipid particle] → diphosphate [lipid particle] + icosaprenyl diphosphate [lipid particle] | several | - | SRT1 [YMR101C] | -
r_0296No2: cis-prenyltransferase step 16 (No2) | 0.0075075 prot_Q03175 [cytoplasm] + pmet_r_0296 [lipid particle] → diphosphate [lipid particle] + nonadecaprenyl diphosphate [lipid particle] | several | - | SRT1 [YMR101C] | -
arm_r_0295_REV: cis-prenyltransferase step 15 (reversible) (arm) | diphosphate + octadecaprenyl diphosphate → pmet_r_0295_REV | lipid particle | - | RER2 [YBR002C] or SRT1 [YMR101C] | -
r_0295_REVNo1: cis-prenyltransferase step 15 (reversible) (No1) | 8.4175e-05 prot_P35196 [cytoplasm] + pmet_r_0295_REV [lipid particle] → heptadecaprenyl diphosphate [lipid particle] + isopentenyl diphosphate [lipid particle] | several | - | RER2 [YBR002C] | -
arm_r_0294_REV: cis-prenyltransferase step 14 (reversible) (arm) | diphosphate + heptadecaprenyl diphosphate → pmet_r_0294_REV | lipid particle | - | RER2 [YBR002C] or SRT1 [YMR101C] | -
r_0294_REVNo1: cis-prenyltransferase step 14 (reversible) (No1) | 8.4175e-05 prot_P35196 [cytoplasm] + pmet_r_0294_REV [lipid particle] → hexadecaprenyl diphosphate [lipid particle] + isopentenyl diphosphate [lipid particle] | several | - | RER2 [YBR002C] | -
r_0294_REVNo2: cis-prenyltransferase step 14 (reversible) (No2) | 8.4175e-05 prot_Q03175 [cytoplasm] + pmet_r_0294_REV [lipid particle] → hexadecaprenyl diphosphate [lipid particle] + isopentenyl diphosphate [lipid particle] | several | - | SRT1 [YMR101C] | -
r_0295_REVNo2: cis-prenyltransferase step 15 (reversible) (No2) | 8.4175e-05 prot_Q03175 [cytoplasm] + pmet_r_0295_REV [lipid particle] → heptadecaprenyl diphosphate [lipid particle] + isopentenyl diphosphate [lipid particle] | several | - | SRT1 [YMR101C] | -
r_0295No2: cis-prenyltransferase step 15 (No2) | 0.0075075 prot_Q03175 [cytoplasm] + pmet_r_0295 [lipid particle] → diphosphate [lipid particle] + octadecaprenyl diphosphate [lipid particle] | several | - | SRT1 [YMR101C] | -
r_0294No2: cis-prenyltransferase step 14 (No2) | 0.0075075 prot_Q03175 [cytoplasm] + pmet_r_0294 [lipid particle] → diphosphate [lipid particle] + heptadecaprenyl diphosphate [lipid particle] | several | - | SRT1 [YMR101C] | -
r_0293No2: cis-prenyltransferase step 13 (No2) | 0.0075075 prot_Q03175 [cytoplasm] + pmet_r_0293 [lipid particle] → diphosphate [lipid particle] + hexadecaprenyl diphosphate [lipid particle] | several | - | SRT1 [YMR101C] | -
r_0292No2: cis-prenyltransferase step 12 (No2) | 0.0075075 prot_Q03175 [cytoplasm] + pmet_r_0292 [lipid particle] → diphosphate [lipid particle] + pentadecaprenyl diphosphate [lipid particle] | several | - | SRT1 [YMR101C] | -
r_0291No2: cis-prenyltransferase step 11 (No2) | 0.0075075 prot_Q03175 [cytoplasm] + pmet_r_0291 [lipid particle] → diphosphate [lipid particle] + tetradecaprenyl diphosphate [lipid particle] | several | - | SRT1 [YMR101C] | -
r_0290No2: cis-prenyltransferase step 10 (No2) | 0.0075075 prot_Q03175 [cytoplasm] + pmet_r_0290 [lipid particle] → diphosphate [lipid particle] + tridecaprenyl diphosphate [lipid particle] | several | - | SRT1 [YMR101C] | -
r_0289No2: cis-prenyltransferase step 09 (No2) | 0.0075075 prot_Q03175 [cytoplasm] + pmet_r_0289 [lipid particle] → diphosphate [lipid particle] + dodecaprenyl diphosphate [lipid particle] | several | - | SRT1 [YMR101C] | -
r_0288No2: cis-prenyltransferase step 08 (No2) | 0.0075075 prot_Q03175 [cytoplasm] + pmet_r_0288 [lipid particle] → diphosphate [lipid particle] + undecaprenyl diphosphate [lipid particle] | several | - | SRT1 [YMR101C] | -
r_0287No2: cis-prenyltransferase step 07 (No2) | 0.0075075 prot_Q03175 [cytoplasm] + pmet_r_0287 [lipid particle] → decaprenyl diphosphate [lipid particle] + diphosphate [lipid particle] | several | - | SRT1 [YMR101C] | -
r_0286No2: cis-prenyltransferase step 06 (No2) | 0.0075075 prot_Q03175 [cytoplasm] + pmet_r_0286 [lipid particle] → diphosphate [lipid particle] + nonaprenyl diphosphate [lipid particle] | several | - | SRT1 [YMR101C] | -
r_0285No2: cis-prenyltransferase step 05 (No2) | 0.0075075 prot_Q03175 [cytoplasm] + pmet_r_0285 [lipid particle] → diphosphate [lipid particle] + octaprenyl diphosphate [lipid particle] | several | - | SRT1 [YMR101C] | -
r_0284No2: cis-prenyltransferase step 04 (No2) | 0.0075075 prot_Q03175 [cytoplasm] + pmet_r_0284 [lipid particle] → diphosphate [lipid particle] + heptaprenyl diphosphate [lipid particle] | several | - | SRT1 [YMR101C] | -
r_0283No2: cis-prenyltransferase step 03 (No2) | 0.0075075 prot_Q03175 [cytoplasm] + pmet_r_0283 [lipid particle] → diphosphate [lipid particle] + hexaprenyl diphosphate [lipid particle] | several | - | SRT1 [YMR101C] | -
r_0282No2: cis-prenyltransferase step 02 (No2) | 0.00081699 prot_Q03175 [cytoplasm] + pmet_r_0282 [lipid particle] → diphosphate [lipid particle] + pentaprenyl diphosphate [lipid particle] | several | - | SRT1 [YMR101C] | -
r_0281No2: cis-prenyltransferase step 01 (No2) | pmet_r_0281 [lipid particle] + 8.4175e-05 prot_Q03175 [cytoplasm] → diphosphate [lipid particle] + geranylgeranyl diphosphate [lipid particle] | several | - | SRT1 [YMR101C] | -
r_0490No1: glycerol-3-phosphate dehydrogenase (fad) (No1) | FAD [mitochondrion] + glycerol 3-phosphate [mitochondrion] + 8.3417e-06 prot_P32191 [cytoplasm] → dihydroxyacetone phosphate [mitochondrion] + FADH2 [mitochondrion] | several | - | GUT2 [YIL155C] | -
r_0492No1: glycerol-3-phosphate dehydrogenase (NAD) (No1) | dihydroxyacetone phosphate [mitochondrion] + H+ [mitochondrion] + NADH [mitochondrion] + 2.4582e-06 prot_P41911 [cytoplasm] → glycerol 3-phosphate [mitochondrion] + NAD [mitochondrion] | several | - | GPD2 [YOL059W] | -
r_0668No1: itaconate-CoA ligase (ADP-forming) (No1) | ATP [mitochondrion] + CoA [mitochondrion] + itaconate [mitochondrion] + 4.7241e-06 prot_P53312 [cytoplasm] + 4.7241e-06 prot_P53598 [cytoplasm] → ADP [mitochondrion] + itaconyl-CoA [mitochondrion] + phosphate [mitochondrion] | several | - | LSC2 [YGR244C] and LSC1 [YOR142W] | -
r_0668_REVNo1: itaconate-CoA ligase (ADP-forming) (reversible) (No1) | ADP [mitochondrion] + itaconyl-CoA [mitochondrion] + phosphate [mitochondrion] + 1.2626e-05 prot_P53312 [cytoplasm] + 1.2626e-05 prot_P53598 [cytoplasm] → ATP [mitochondrion] + CoA [mitochondrion] + itaconate [mitochondrion] | several | - | LSC2 [YGR244C] and LSC1 [YOR142W] | -
r_0802No1: nucleoside diphosphate kinase (No1) | ATP + dIDP + 1.0522e-06 prot_P36010 → ADP + dITP | cytoplasm | - | YNK1 [YKL067W] | -
r_0802_REVNo1: nucleoside diphosphate kinase (reversible) (No1) | ADP + dITP + 2.0886e-05 prot_P36010 → ATP + dIDP | cytoplasm | - | YNK1 [YKL067W] | -
r_0803No1: nucleoside diphosphate kinase (No1) | ATP + dUDP + 1.0522e-06 prot_P36010 → ADP + dUTP | cytoplasm | - | YNK1 [YKL067W] | -
r_0803_REVNo1: nucleoside diphosphate kinase (reversible) (No1) | ADP + dUTP + 2.0886e-05 prot_P36010 → ATP + dUDP | cytoplasm | - | YNK1 [YKL067W] | -
r_0950No1: guanosine phosphorylase (No1) | guanosine [mitochondrion] + phosphate [mitochondrion] + 4.7081e-06 prot_Q05788 [cytoplasm] → alpha-D-ribose 1-phosphate(2-) [mitochondrion] + guanine [mitochondrion] | several | - | PNP1 [YLR209C] | -
r_0950_REVNo1: guanosine phosphorylase (reversible) (No1) | alpha-D-ribose 1-phosphate(2-) [mitochondrion] + guanine [mitochondrion] + 1.7581e-06 prot_Q05788 [cytoplasm] → guanosine [mitochondrion] + phosphate [mitochondrion] | several | - | PNP1 [YLR209C] | -
r_1070No1: UDPglucose 4-epimerase (No1) | UDP-D-glucose + 6.8083e-06 prot_P04397 → UDP-D-galactose | cytoplasm | - | GAL10 [YBR019C] | -
r_1070_REVNo1: UDPglucose 4-epimerase (reversible) (No1) | UDP-D-galactose + 6.8083e-06 prot_P04397 → UDP-D-glucose | cytoplasm | - | GAL10 [YBR019C] | -
r_2440No1: CDP-diacylglycerol synthase (1-16:0, 2-16:1), mitochondrial membrane (No1) | phosphatidate (1-16:0, 2-16:1) [mitochondrial membrane] + CTP [mitochondrial membrane] + H+ [mitochondrial membrane] + 3.1141e-05 prot_P38221 [cytoplasm] → diphosphate [mitochondrial membrane] + CDP-diacylglycerol (1-16:0, 2-16:1) [mitochondrial membrane] | several | - | CDS1 [YBR029C] | -
r_2440_REVNo1: CDP-diacylglycerol synthase (1-16:0, 2-16:1), mitochondrial membrane (reversible) (No1) | diphosphate [mitochondrial membrane] + CDP-diacylglycerol (1-16:0, 2-16:1) [mitochondrial membrane] + 3.1141e-05 prot_P38221 [cytoplasm] → phosphatidate (1-16:0, 2-16:1) [mitochondrial membrane] + CTP [mitochondrial membrane] + H+ [mitochondrial membrane] | several | - | CDS1 [YBR029C] | -
r_2441No1: CDP-diacylglycerol synthase (1-16:1, 2-16:1), mitochondrial membrane (No1) | CTP [mitochondrial membrane] + H+ [mitochondrial membrane] + phosphatidate (1-16:1, 2-16:1) [mitochondrial membrane] + 3.1141e-05 prot_P38221 [cytoplasm] → diphosphate [mitochondrial membrane] + CDP-diacylglycerol (1-16:1, 2-16:1) [mitochondrial membrane] | several | - | CDS1 [YBR029C] | -
r_2441_REVNo1: CDP-diacylglycerol synthase (1-16:1, 2-16:1), mitochondrial membrane (reversible) (No1) | diphosphate [mitochondrial membrane] + CDP-diacylglycerol (1-16:1, 2-16:1) [mitochondrial membrane] + 3.1141e-05 prot_P38221 [cytoplasm] → CTP [mitochondrial membrane] + H+ [mitochondrial membrane] + phosphatidate (1-16:1, 2-16:1) [mitochondrial membrane] | several | - | CDS1 [YBR029C] | -
r_2442No1: CDP-diacylglycerol synthase (1-18:0, 2-16:1), mitochondrial membrane (No1) | CTP [mitochondrial membrane] + H+ [mitochondrial membrane] + phosphatidate (1-18:0, 2-16:1) [mitochondrial membrane] + 3.1141e-05 prot_P38221 [cytoplasm] → diphosphate [mitochondrial membrane] + CDP-diacylglycerol (1-18:0, 2-16:1) [mitochondrial membrane] | several | - | CDS1 [YBR029C] | -
r_2442_REVNo1: CDP-diacylglycerol synthase (1-18:0, 2-16:1), mitochondrial membrane (reversible) (No1) | diphosphate [mitochondrial membrane] + CDP-diacylglycerol (1-18:0, 2-16:1) [mitochondrial membrane] + 3.1141e-05 prot_P38221 [cytoplasm] → CTP [mitochondrial membrane] + H+ [mitochondrial membrane] + phosphatidate (1-18:0, 2-16:1) [mitochondrial membrane] | several | - | CDS1 [YBR029C] | -
r_2443No1: CDP-diacylglycerol synthase (1-18:1, 2-16:1), mitochondrial membrane (No1) | CTP [mitochondrial membrane] + H+ [mitochondrial membrane] + phosphatidate (1-18:1, 2-16:1) [mitochondrial membrane] + 3.1141e-05 prot_P38221 [cytoplasm] → diphosphate [mitochondrial membrane] + CDP-diacylglycerol (1-18:1, 2-16:1) [mitochondrial membrane] | several | - | CDS1 [YBR029C] | -
r_2443_REVNo1: CDP-diacylglycerol synthase (1-18:1, 2-16:1), mitochondrial membrane (reversible) (No1) | diphosphate [mitochondrial membrane] + CDP-diacylglycerol (1-18:1, 2-16:1) [mitochondrial membrane] + 3.1141e-05 prot_P38221 [cytoplasm] → CTP [mitochondrial membrane] + H+ [mitochondrial membrane] + phosphatidate (1-18:1, 2-16:1) [mitochondrial membrane] | several | - | CDS1 [YBR029C] | -
r_2444No1: CDP-diacylglycerol synthase (1-16:0, 2-18:1), mitochondrial membrane (No1) | CTP [mitochondrial membrane] + H+ [mitochondrial membrane] + phosphatidate (1-16:0, 2-18:1) [mitochondrial membrane] + 3.1141e-05 prot_P38221 [cytoplasm] → diphosphate [mitochondrial membrane] + CDP-diacylglycerol (1-16:0, 2-18:1) [mitochondrial membrane] | several | - | CDS1 [YBR029C] | -
r_2444_REVNo1: CDP-diacylglycerol synthase (1-16:0, 2-18:1), mitochondrial membrane (reversible) (No1) | diphosphate [mitochondrial membrane] + CDP-diacylglycerol (1-16:0, 2-18:1) [mitochondrial membrane] + 3.1141e-05 prot_P38221 [cytoplasm] → CTP [mitochondrial membrane] + H+ [mitochondrial membrane] + phosphatidate (1-16:0, 2-18:1) [mitochondrial membrane] | several | - | CDS1 [YBR029C] | -
r_2445No1: CDP-diacylglycerol synthase (1-16:1, 2-18:1), mitochondrial membrane (No1) | CTP [mitochondrial membrane] + H+ [mitochondrial membrane] + phosphatidate (1-16:1, 2-18:1) [mitochondrial membrane] + 3.1141e-05 prot_P38221 [cytoplasm] → diphosphate [mitochondrial membrane] + CDP-diacylglycerol (1-16:1, 2-18:1) [mitochondrial membrane] | several | - | CDS1 [YBR029C] | -
r_2445_REVNo1: CDP-diacylglycerol synthase (1-16:1, 2-18:1), mitochondrial membrane (reversible) (No1) | diphosphate [mitochondrial membrane] + CDP-diacylglycerol (1-16:1, 2-18:1) [mitochondrial membrane] + 3.1141e-05 prot_P38221 [cytoplasm] → CTP [mitochondrial membrane] + H+ [mitochondrial membrane] + phosphatidate (1-16:1, 2-18:1) [mitochondrial membrane] | several | - | CDS1 [YBR029C] | -